De Novo Triacylglycerol Biosynthesis TG(8:0/a-21:0/i-12:0) (SMP0037476, PW038379)

Organism: Homo sapiens
Category: Metabolic

Summary
A triglyceride (TG, triacylglycerol, TAG, or triacylglyceride) is an ester derived from glycerol and three fatty acids. Triglycerides are the main constituents of body fat in humans and other animals, as well as vegetable fat. They are also present in the blood to enable the bidirectional transference of adipose fat and blood glucose from the liver, and are a major component of human skin oils. (Wikipedia) De novo biosynthesis of triglycerides is also known as the phosphatidic acid pathway, and it is mainly associated with the liver and adipose tissue. All membrane-localized enzymes are coloured dark green in the image. First, dihydroxyacetone phosphate (or glycerone phosphate) from glycolysis is used by the cytosolic enzyme glycerol-3-phosphate dehydrogenase [NAD(+)] to synthesize sn-glycerol 3-phosphate. Second, the mitochondrial outer membrane enzyme glycerol-3-phosphate acyltransferase esterifies an acyl-group to the sn-1 position of sn-glycerol 3-phosphate to form 1-acyl-sn-glycerol 3-phosphate (lysophosphatidic acid or LPA). The next three steps are localized to the endoplasmic reticulum membrane. The enzyme 1-acyl-sn-glycerol-3-phosphate acyltransferase converts LPA into phosphatidic acid (1,2-diacyl-sn-glycerol 3-phosphate) by esterifying an acyl-group to the sn-2 position of the glycerol backbone. Next, magnesium-dependent phosphatidate phosphatase catalyzes the conversion of phosphatidic acid into diacylglycerol. Last, the enzyme diacylglycerol O-acyltransferase synthesizes triacylglycerol from diacylglycerol and a fatty acyl-CoA.

Steps
1. NADH + Dihydroxyacetone phosphate + Hydrogen Ion => NAD + Glycerol 3-phosphate; catalysed by Glycerol-3-phosphate dehydrogenase [NAD(+)], cytoplasmic (GPD1)
2. Octanoyl-CoA + Glycerol 3-phosphate => Coenzyme A + LPA(8:0/0:0); catalysed by Glycerol-3-phosphate acyltransferase 1, mitochondrial (GPAM)
3. LPA(8:0/0:0) + Anteisoheneicosanoyl-CoA => Coenzyme A + PA(8:0/a-21:0); catalysed by 1-acyl-sn-glycerol-3-phosphate acyltransferase alpha (AGPAT1)
4. Water + PA(8:0/a-21:0) => DG(8:0/a-21:0/0:0) + Phosphate; catalysed by Phosphatidate phosphatase LPIN1 (LPIN1)
5. DG(8:0/a-21:0/0:0) + Isododecanoyl-CoA => Coenzyme A + TG(8:0/a-21:0/i-12:0); catalysed by Diacylglycerol O-acyltransferase 1 (DGAT1)

Linked pathways
Glycolysis via Dihydroxyacetone phosphate

Proteins
Glycerol-3-phosphate acyltransferase 1, mitochondrial (GPAM, Q9HCL2); Glycerol-3-phosphate dehydrogenase [NAD(+)], cytoplasmic (GPD1, P21695); 1-acyl-sn-glycerol-3-phosphate acyltransferase alpha (AGPAT1, Q99943); Diacylglycerol O-acyltransferase 1 (DGAT1, O75907); Phosphatidate phosphatase LPIN1 (LPIN1, Q14693)

Metabolites
Anteisoheneicosanoyl-CoA; Coenzyme A; DG(8:0/a-21:0/0:0); Dihydroxyacetone phosphate; Glycerol 3-phosphate; Hydrogen Ion; Isododecanoyl-CoA; LPA(8:0/0:0); NAD; NADH; Octanoyl-CoA; PA(8:0/a-21:0); Phosphate; TG(8:0/a-21:0/i-12:0); Water

References
PMID 18238778, PMID 21873652, PMID 16214399, PMID 8944226, PMID 24549054, PMID 7772607, PMID 14702039, PMID 17974005